One subsystem of AGORA2 Campylobacter fetus subsp fetus 82 40, a genome-scale metabolic model of Campylobacter fetus subsp fetus 82 40, version 2.01: 9 reactions and 11 genes.

1. anthranilate synthase, EC 4.1.3.27
   chorismate + L-glutamine → anthranilate + L-glutamate + H+ + Pyruvate  (cytosol)
   Genes: 360106.6.345_1.peg or 360106.6.346_2_5.peg

2. anthranilate phosphoribosyltransferase, EC 2.4.2.18
   anthranilate + 5-Phospho-alpha-D-ribose 1-diphosphate → Diphosphate + N-(5-Phospho-D-ribosyl)anthranilate  (cytosol)
   Genes: 360106.6.346_2_5.peg

3. phosphoribosylanthranilate isomerase, EC 5.3.1.24
   N-(5-Phospho-D-ribosyl)anthranilate ⇌ 1-(2-Carboxyphenylamino)-1-deoxy-D-ribulose 5-phosphate  (cytosol)
   Genes: 360106.6.347_6.peg

4. indole-3-glycerol-phosphate synthase, EC 4.1.1.48
   1-(2-Carboxyphenylamino)-1-deoxy-D-ribulose 5-phosphate + H+ → C-(3-Indolyl)-glycerol 3-phosphate + CO2 + H2O  (cytosol)
   Genes: 360106.6.618_9.peg

5. tryptophan synthase (indoleglycerol phosphate), EC 4.2.1.20
   C-(3-Indolyl)-glycerol 3-phosphate + L-serine → Glyceraldehyde 3-phosphate + H2O + L-tryptophan  (cytosol)
   Genes: 360106.6.348_11.peg or 360106.6.349_10.peg

6. tryptophan transaminase, EC 2.6.1.27
   2-Oxoglutarate + L-tryptophan ⇌ L-glutamate + Indolepyruvate  (cytosol)
   Genes: 360106.6.peg.263

7. tryptophan synthase (indoleglycerol phosphate), EC 4.1.2.8, 4.2.1.20
   C-(3-Indolyl)-glycerol 3-phosphate → Glyceraldehyde 3-phosphate + Indole  (cytosol)
   Genes: 360106.5.peg.342 or 360106.5.peg.343

8. tryptophan synthase (indole), EC 4.2.1.122, 4.2.1.20
   Indole + L-serine → H2O + L-tryptophan  (cytosol)
   Genes: 360106.5.peg.342 or 360106.5.peg.343

9. anthranilate synthase 2, EC 4.1.3.27
   chorismate + Ammonium → anthranilate + H2O + H+ + Pyruvate  (cytosol)
   Genes: 360106.5.peg.339 or 360106.5.peg.340

Subsystem: Tryptophan metabolism